AGORA2 Salmonella enterica subsp enterica serovar Agona str 61 O 08: Phenylalanine metabolism
Organism: Salmonella enterica subsp enterica serovar Agona str 61 O 08
19 reactions and 30 genes.

- D-Erythrose 4-phosphate + H2O + Phosphoenolpyruvate → 2-Dehydro-3-deoxy-D-arabino-heptonate 7-phosphate + phosphate in the cytosol. 3-deoxy-D-arabino-heptulosonate 7-phosphate synthetase (EC 4.1.2.15), encoded by unknown genes and (SA61_RS20480 or SA61_RS17420 or SA61_RS17345). MetaNetX MNXR1486.
- 2-Dehydro-3-deoxy-D-arabino-heptonate 7-phosphate → 3-Dehydroquinate + phosphate in the cytosol. 3-dehydroquinate synthase (EC 4.2.3.4), encoded by SA61_RS27430 or WP_000439824.1. MetaNetX MNXR1594.
- 3-Dehydroquinate → 3-Dehydroshikimate + H2O in the cytosol. 3-dehydroquinate dehydratase, irreversible (EC 4.2.1.10), encoded by SA61_RS20425. MetaNetX MNXR55233.
- 3-Dehydroshikimate + H+ + NADPH ⇌ NADP+ + Shikimate in the cytosol. shikimate dehydrogenase (EC 1.1.1.25), encoded by SA61_RS27755 or SA61_RS20420 or WP_000166709.1 or SA61_RS25135 or WP_000451196.1 or WP_000383488.1. MetaNetX MNXR55917.
- NAD+ + Shikimate ⇌ 3-Dehydroshikimate + H+ + NADH in the cytosol. shikimate:NAD+ 3-oxidoreductase, encoded by WP_000383488.1.
- ATP + Shikimate → ADP + H+ + Shikimate 5-phosphate in the cytosol. shikimate kinase (EC 2.7.1.71), encoded by 1265630.3.2618_3.peg or 1265630.3.4571_1.peg. MetaNetX MNXR4842.
- Phosphoenolpyruvate + Shikimate 5-phosphate ⇌ 5-O-(1-Carboxyvinyl)-3-phosphoshikimate + phosphate in the cytosol. 3-phosphoshikimate 1-carboxyvinyltransferase (EC 2.5.1.19), encoded by 1265630.3.2850_6.peg. MetaNetX MNXR4464.
- 5-O-(1-Carboxyvinyl)-3-phosphoshikimate → chorismate + phosphate in the cytosol. chorismate synthase (EC 4.2.3.5), encoded by 1265630.3.537.peg. MetaNetX MNXR1160.
- chorismate → Prephenate in the cytosol. chorismate mutase (EC 5.4.99.5), encoded by 1265630.3.2318_10_13.peg or 1265630.3.2320_10_23.peg. MetaNetX MNXR1159.
- L-Arogenate + 2-Oxoglutarate ⇌ L-glutamate + Prephenate in the cytosol. L-arogenate aminotransferase, encoded by SA61_RS23500 or WP_000581214.1.
- 2-Oxoglutarate + L-phenylalanine ⇌ L-glutamate + keto-phenylpyruvate in the cytosol. Phenylalanine Transaminase (EC 2.6.1.1, 2.6.1.42, 2.6.1.5, 2.6.1.57, 2.6.1.58, 2.6.1.9), encoded by 1265630.3.2009_21.peg or 1265630.3.2178_16.peg or 1265630.3.2871_21.peg or 1265630.3.3320_20.peg. Rhea 25155; KEGG R00694; MetaNetX MNXR102631.
- L-Arogenate + Oxaloacetate ⇌ L-aspartate + Prephenate in the cytosol. L-arogenate:2-oxoglutarate aminotransferase (EC 2.6.1.57), encoded by 1265630.3.2009_21.peg or 1265630.3.2178_16.peg or 1265630.3.2871_21.peg or 1265630.3.3320_20.peg. MetaNetX MNXR8691.
- H+ + Prephenate → CO2 + H2O + keto-phenylpyruvate in the cytosol. prephenate dehydratase (EC 4.2.1.51), encoded by 1265630.3.2318_10_13.peg. MetaNetX MNXR4404.
- NADP+ + Quinate ⇌ 3-Dehydroquinate + H+ + NADPH in the cytosol. L-quinate:NADP+ 3-oxidoreductase, encoded by WP_000383488.1.
- NAD+ + Quinate ⇌ 3-Dehydroquinate + H+ + NADH in the cytosol. Quinate:NAD+ 5-oxidoreductase, encoded by WP_000383488.1.
- H2O + 2-Hydroxy-6-oxonona-2,4-diene-1,9-dioate → H+ + 2-Oxopent-4-enoate + Succinate in the cytosol. 2-hydroxy-6-ketonona-2,4-dienedioic acid hydrolase (EC 3.7.1.-), encoded by WP_001098923.1 or SA61_RS21625. MetaNetX MNXR71753.
- H2O + 2-hydroxy-6-ketononatrienedioate → Fumarate + H+ + 2-Oxopent-4-enoate in the cytosol. 2-hydroxy-6-ketononotrienedioate hydrolase (EC 3.7.1.14), encoded by WP_001098923.1 or SA61_RS21625. MetaNetX MNXR79300.
- H+ + L-phenylalanine → CO2 + 2-phenylethanamine in the cytosol. L-Phenylalanine Carboxy-Lyase (EC 4.1.1.28, 4.1.1.53), encoded by WP_024141968.1 or SA61_RS24190. Rhea 19720; KEGG R00699; MetaNetX MNXR102650.
- L-phenylalanine ⇌ trans-Cinnamate + Ammonium in the cytosol. L-Phenylalanine ammonia-lyase, encoded by WP_001095229.1 or SA61_RS27635.

Genes: 1265630.3.2318_10_13.peg, 1265630.3.2320_10_23.peg, 1265630.3.537.peg, SA61_RS20480, SA61_RS17420, SA61_RS17345, SA61_RS27430, WP_000439824.1, SA61_RS20425, WP_001098923.1, SA61_RS21625, SA61_RS23500, WP_000581214.1, 1265630.3.2009_21.peg, 1265630.3.2178_16.peg, 1265630.3.2871_21.peg, 1265630.3.3320_20.peg, WP_024141968.1, SA61_RS24190, 1265630.3.2850_6.peg, WP_001095229.1, SA61_RS27635, WP_000383488.1, SA61_RS27755, SA61_RS20420, WP_000166709.1, SA61_RS25135, WP_000451196.1, 1265630.3.2618_3.peg, 1265630.3.4571_1.peg